One subsystem of AGORA 1.03 Cedecea davisae DSM 4568, a genome-scale metabolic model of Cedecea davisae DSM 4568: 48 reactions and 25 genes.

- 45 D-alanine + 45 ATP + Prenol-45n teichoic acid => 45 AMP + 45 H2O + 45 Diphosphate + Prenol-45n teichoic acid-alanine substituted in the cytosol. D-alanine-polyphosphoribitol ligase, encoded by g.32230.CDS.829 and unknown gene and g.32230.CDS.615 and g.32230.CDS.608.
- Peptidoglycan polymer (n-1 subunits) + Prenol-45n teichoic acid-alanine substituted <=> glycerol teichoic acid (n=45), linked, D-ala substituted + Undecaprenyl phosphate in the cytosol. Teichoic acid D-alanine substituted export, encoded by g.32230.CDS.1077 and unknown gene.
- UDP-N-acetyl-alpha-D-glucosamine(2-) + Undecaprenyl phosphate => UMP + Undecaprenyl diphospho N-acetyl-glucosamine in the cytosol. UDP-N-acetylglucosamine:undecaprenylphosphate N-acetylglucosamine -1-phosphate transferase, encoded by g.32230.CDS.4148.
- UDP-N-acetylmuramoyl-L-alanyl-gamma-D-glutamyl-L-lysyl-D-alanyl-D-alanine + Undecaprenyl phosphate => Undecaprenyl-diphospho-N-acetylmuramoyl-L-alanyl-gamma-D-glutamyl-L-lysyl-D-alanyl-D-alanine + UMP in the cytosol. phospho-N-acetylmuramoyl-pentapeptide-transferase (gamma-glutamate) (EC 2.7.8.13), encoded by g.32230.CDS.104.
- Undecaprenyl-diphospho-N-acetylmuramoyl-L-alanyl-gamma-D-glutamyl-L-lysyl-D-alanyl-D-alanine + UDP-N-acetyl-alpha-D-glucosamine(2-) => H+ + Undecaprenyl-diphospho-N-acetylmuramoyl-(N-acetylglucosamine)-L-alanyl-gamma-D-glutamyl-L-lysyl-D-alanyl-D-alanine + UDP in the cytosol. UDP-N-acetylglucosamine-N-acetylmuramyl-(pentapeptide)pyrophosphoryl-undecaprenol N-acetylglucosamine transferase (EC 2.4.1.227), encoded by g.32230.CDS.101.
- ATP + Ammonium + Undecaprenyl-diphospho-N-acetylmuramoyl-(N-acetylglucosamine)-L-alanyl-gamma-D-glutamyl-L-lysyl-D-alanyl-D-alanine => ADP + H+ + phosphate + Undecaprenyl-diphospho-N-acetylmuramoyl-(N-acetylglucosamine)-L-alanyl-D-isoglutaminyl-L-lysyl-D-alanyl-D-alanine in the cytosol. glutamine synthetase (uaaGgla) (EC 6.3.1.2, 6.3.5.-), encoded by g.32230.CDS.4249.
- Undecaprenyl phosphate + UDP-N-acetylmuramoyl-L-alanyl-D-glutamyl-meso-2,6-diaminopimeloyl-D-alanyl-D-alanine => Undecaprenyl-diphospho-N-acetylmuramoyl-L-alanyl-D-glutamyl-meso-2,6-diaminopimeloyl-D-alanyl-D-alanine + UMP in the cytosol. phospho-N-acetylmuramoyl-pentapeptide-transferase (meso-2,6-diaminopimelate) (EC 2.7.8.13), encoded by g.32230.CDS.104.
- UDP-N-acetyl-alpha-D-glucosamine(2-) + Undecaprenyl-diphospho-N-acetylmuramoyl-L-alanyl-D-glutamyl-meso-2,6-diaminopimeloyl-D-alanyl-D-alanine => H+ + Undecaprenyl-diphospho-N-acetylmuramoyl-(N-acetylglucosamine)-L-ala-D-glu-meso-2,6-diaminopimeloyl-D-ala-D-ala + UDP in the cytosol. UDP-N-acetylglucosamine-N-acetylmuramyl-(pentapeptide)pyrophosphoryl-undecaprenol N-acetylglucosamine transferase (EC 2.4.1.227), encoded by g.32230.CDS.101.
- ATP + Ammonium + Undecaprenyl-diphospho-N-acetylmuramoyl-(N-acetylglucosamine)-L-ala-D-glu-meso-2,6-diaminopimeloyl-D-ala-D-ala => ADP + H+ + phosphate + Undecaprenyl-diphospho-N-acetylmuramoyl-(N-acetylglucosamine)-L-alanyl-D-glutaminyl-meso-2,6-diaminopimeloyl-D-alanyl-D-alanine in the cytosol. glutamine synthetase (uaagmda) (EC 6.3.1.2), encoded by g.32230.CDS.4249.
- Peptidoglycan polymer (n-1 subunits) + H+ + Undecaprenyl-diphospho-N-acetylmuramoyl-(N-acetylglucosamine)-L-ala-D-glu-meso-2,6-diaminopimeloyl-D-ala-D-ala => Peptidoglycan polymer (n subunits) + CO2 + Undecaprenyl diphosphate in the cytosol. Peptidoglycan subunit synthesis, encoded by g.32230.CDS.750 or g.32230.CDS.3647.
- H2O + Undecaprenyl diphosphate => H+ + phosphate + Undecaprenyl phosphate in the cytosol. undecaprenyl-diphosphatase, encoded by g.32230.CDS.95.
- Peptidoglycan polymer (n-1 subunits) + Prenol-45n teichoic acid-glucose substituted <=> glycerol teichoic acid (n=45), linked, glucose substituted + Undecaprenyl phosphate in the cytosol. Teichoic acid glucose substituted export, encoded by unknown gene and g.32230.CDS.1077.
- Peptidoglycan polymer (n-1 subunits) + Prenol-45n teichoic acid <=> glycerol teichoic acid (n=45), linked, unsubstituted + Undecaprenyl phosphate in the cytosol. Teichoic acid unsubstituted export, encoded by g.32230.CDS.1077 and unknown gene.
- CMP + 2 H+ + Plasmenylethanolamine <=> 1-Alkenyl-2-acylglycerol + CDP-ethanolamine(1-) in the cytosol. R07384, encoded by g.32230.CDS.104.
- Ethanolamine => acetaldehyde + Ammonium in the cytosol. Ethanolamine ammonia-lyase (EC 4.3.1.7), encoded by g.32230.CDS.1949.
- Ethanolamine + phosphate => (2-Aminoethyl)phosphonate + Hydrogen peroxide in the cytosol. Ethanolamine phosphorylase, encoded by g.32230.CDS.3067.
- Acetyl-CoA + D-Glucosamine 1-phosphate => N-Acetyl-D-glucosamine 1-phosphate + CoA + H+ in the cytosol. glucosamine-1-phosphate N-acetyltransferase (EC 2.3.1.157, 2.3.1.4), encoded by 566551.4.peg.4261.
- ATP + Ammonium + Undecaprenyl-diphospho-N-acetylmuramoyl-(N-acetylglucosamine)-L-alanyl-D-glutamyl-L-lysyl-D-alanyl-D-alanine => ADP + H+ + phosphate + Undecaprenyl-diphospho-N-acetylmuramoyl-(N-acetylglucosamine)-L-alanyl-D-glutaminyl-L-lysyl-D-alanyl-D-alanine in the cytosol. glutamine synthetase (uaaAgld) (EC 6.3.1.2), encoded by g.32230.CDS.4249.
- Glycerol 3-phosphate + fa6coa,Iso-C16:0 CoA Isohexadecanoyl-CoA <=> 1-hexadecanoyl-sn-glycerol 3-phosphate + CoA in the cytosol. Hexadecanoyl(palmitoyl)-glycerol-3-phosphate O-acyltransferase, encoded by g.32230.CDS.781 or (g.32230.CDS.1996 and g.32230.CDS.947).
- D-Glucosamine 1-phosphate <=> D-Glucosamine 6-phosphate in the cytosol. phosphoglucosamine mutase (EC 5.4.2.10), encoded by 566551.4.peg.3797.
- Glycerol 3-phosphate + Stearoyl-CoA (n-C18:0CoA) => 1-octadecanoyl-sn-glycerol 3-phosphate + CoA in the cytosol. Stearoyl-glycerol-3-phosphate O-acyltransferase, encoded by g.32230.CDS.781 or (g.32230.CDS.1996 and g.32230.CDS.947).
- Glycerol 3-phosphate + Tetradecanoyl-CoA (n-C14:0CoA) <=> 1-tetradecanoyl-sn-glycerol 3-phosphate + CoA in the cytosol. Tetradecanoyl-CoA(myristoyl)-glycerol-3-phosphate O-acyltransferase, encoded by g.32230.CDS.781 or (g.32230.CDS.1996 and g.32230.CDS.947).
- Acetyl-CoA + dTDP-4-amino-4,6-dideoxy-D-galactose => CoA + dTDP-4-acetamido-4,6-dideoxy-D-galactose + H+ in the cytosol. dTDP-4-amino-4,6-dideoxy-D-glucose acetyltransferase (EC 2.3.1.210), encoded by g.32230.CDS.4405.
- dTDP-4-dehydro-6-deoxy-alpha-D-glucose(2-) => dTDP-4-dehydro-6-deoxy-L-mannose(2-) in the cytosol. DTDP-4-Dehydrorhamnose 3, 5-Epimerase (EC 5.1.3.13), encoded by g.32230.CDS.2238.
- 24 D-alanine + 24 ATP + Myristoyllipoteichoic acid (n=24), linked, unsubstituted => 24 AMP + 24 H2O + Myristoyllipoteichoic acid (n=24), linked, D-alanine substituted + 24 Diphosphate in the cytosol. Myristoyl-lipoteichoic acid synthesis n=24 unlinked D-alanine substituted, encoded by g.32230.CDS.608.
- 24 D-alanine + 24 ATP + Palmitoyllipoteichoic acid (n=24), linked, unsubstituted => 24 AMP + 24 H2O + Palmitoyllipoteichoic acid (n=24), linked, D-alanine substituted + 24 Diphosphate in the cytosol. Palmitoyl-lipoteichoic acid synthesis n=24 unlinked D-alanine substituted, encoded by g.32230.CDS.608.
- 24 D-alanine + 24 ATP + Stearoyllipoteichoic acid (n=24), linked, unsubstituted => 24 AMP + 24 H2O + 24 Diphosphate + Stearoyllipoteichoic acid (n=24), linked, D-alanine substituted in the cytosol. Stearoyl-lipoteichoic acid synthesis n=24 unlinked D-alanine substituted, encoded by g.32230.CDS.608.
- Anteisopentadecanoyllipoteichoic acid (n=24), linked, unsubstituted + 24 D-alanine + 24 ATP => Anteisopentadecanoyllipoteichoic acid (n=24), linked, D-alanine substituted + 24 AMP + 24 H2O + 24 Diphosphate in the cytosol. Anteisopentadecanoyl-lipoteichoic acid synthesis n=24 unlinked D-alanine substituted, encoded by g.32230.CDS.608.
- Anteisoheptadecanoyllipoteichoic acid (n=24), linked, unsubstituted + 24 D-alanine + 24 ATP => Anteisoheptadecanoyllipoteichoic acid (n=24), linked, D-alanine substituted + 24 AMP + 24 H2O + 24 Diphosphate in the cytosol. Anteisoheptadecanoyl-lipoteichoic acid synthesis n=24 unlinked D-alanine substituted, encoded by g.32230.CDS.608.
- 24 D-alanine + 24 ATP + Isotetradecanoyllipoteichoic acid (n=24), linked, unsubstituted => 24 AMP + 24 H2O + Isotetradecanoyllipoteichoic acid (n=24), linked, D-alanine substituted + 24 Diphosphate in the cytosol. Isotetradecanoyl-lipoteichoic acid synthesis n=24 unlinked D-alanine substituted, encoded by g.32230.CDS.608.
- 24 D-alanine + 24 ATP + Isopentadecanoyllipoteichoic acid (n=24), linked, unsubstituted => 24 AMP + 24 H2O + Isopentadecanoyllipoteichoic acid (n=24), linked, D-alanine substituted + 24 Diphosphate in the cytosol. Isopentadecanoyl-lipoteichoic acid synthesis n=24 unlinked D-alanine substituted, encoded by g.32230.CDS.608.
- 24 D-alanine + 24 ATP + Isohexadecanoyllipoteichoic acid (n=24), linked, unsubstituted => 24 AMP + 24 H2O + Isohexadecanoyllipoteichoic acid (n=24), linked, D-alanine substituted + 24 Diphosphate in the cytosol. Isohexadecanoyl-lipoteichoic acid synthesis n=24 unlinked D-alanine substituted, encoded by g.32230.CDS.608.
- 24 D-alanine + 24 ATP + Isoheptadecanoyllipoteichoic acid (n=24), linked, unsubstituted => 24 AMP + 24 H2O + Isoheptadecanoyllipoteichoic acid (n=24), linked, D-alanine substituted + 24 Diphosphate in the cytosol. Isoheptadecanoyl-lipoteichoic acid synthesis n=24 unlinked D-alanine substituted, encoded by g.32230.CDS.608.
- Myristoyllipoteichoic acid (n=24), linked, unsubstituted + 24 UDP-N-acetyl-alpha-D-glucosamine(2-) <=> 24 H+ + Myristoyllipoteichoic acid (n=24), linked, N-acetyl-D-glucosamine + 24 UDP in the cytosol. myristoyl-lipoteichoic acid synthesis (n=24), linked, N-acetylglucosamine substituted, encoded by g.32230.CDS.4148.
- Palmitoyllipoteichoic acid (n=24), linked, unsubstituted + 24 UDP-N-acetyl-alpha-D-glucosamine(2-) <=> 24 H+ + Palmitoyllipoteichoic acid (n=24), linked, N-acetyl-D-glucosamine + 24 UDP in the cytosol. palmitoyl-lipoteichoic acid synthesis (n=24), linked, N-acetylglucosamine substituted, encoded by g.32230.CDS.4148.
- Stearoyllipoteichoic acid (n=24), linked, unsubstituted + 24 UDP-N-acetyl-alpha-D-glucosamine(2-) <=> 24 H+ + Stearoyllipoteichoic acid (n=24), linked, N-acetyl-D-glucosamine + 24 UDP in the cytosol. stearoyl-lipoteichoic acid synthesis (n=24), linked, N-acetylglucosamine substituted, encoded by g.32230.CDS.4148.
- Anteisopentadecanoyllipoteichoic acid (n=24), linked, unsubstituted + 24 UDP-N-acetyl-alpha-D-glucosamine(2-) <=> Anteisopentadecanoyllipoteichoic acid (n=24), linked, N-acetyl-D-glucosamine + 24 H+ + 24 UDP in the cytosol. anteisopentadecanoyl-lipoteichoic acid synthesis (n=24), linked, N-acetylglucosamine substituted, encoded by g.32230.CDS.4148.
- Anteisoheptadecanoyllipoteichoic acid (n=24), linked, unsubstituted + 24 UDP-N-acetyl-alpha-D-glucosamine(2-) <=> Anteisoheptadecanoyllipoteichoic acid (n=24), linked, N-acetyl-D-glucosamine + 24 H+ + 24 UDP in the cytosol. anteisoheptadecanoyl-lipoteichoic acid synthesis (n=24), linked, N-acetylglucosamine substituted, encoded by g.32230.CDS.4148.
- Isotetradecanoyllipoteichoic acid (n=24), linked, unsubstituted + 24 UDP-N-acetyl-alpha-D-glucosamine(2-) <=> 24 H+ + Isotetradecanoyllipoteichoic acid (n=24), linked, N-acetyl-D-glucosamine + 24 UDP in the cytosol. isotetradecanoyl-lipoteichoic acid synthesis (n=24), linked, N-acetylglucosamine substituted, encoded by g.32230.CDS.4148.
- Isopentadecanoyllipoteichoic acid (n=24), linked, unsubstituted + 24 UDP-N-acetyl-alpha-D-glucosamine(2-) <=> 24 H+ + Isopentadecanoyllipoteichoic acid (n=24), linked, N-acetyl-D-glucosamine + 24 UDP in the cytosol. isopentadecanoyl-lipoteichoic acid synthesis (n=24), linked, N-acetylglucosamine substituted, encoded by g.32230.CDS.4148.
- Isohexadecanoyllipoteichoic acid (n=24), linked, unsubstituted + 24 UDP-N-acetyl-alpha-D-glucosamine(2-) <=> 24 H+ + Isohexadecanoyllipoteichoic acid (n=24), linked, N-acetyl-D-glucosamine + 24 UDP in the cytosol. isohexadecanoyl-lipoteichoic acid synthesis (n=24), linked, N-acetylglucosamine substituted, encoded by g.32230.CDS.4148.
- Isoheptadecanoyllipoteichoic acid (n=24), linked, unsubstituted + 24 UDP-N-acetyl-alpha-D-glucosamine(2-) <=> 24 H+ + Isoheptadecanoyllipoteichoic acid (n=24), linked, N-acetyl-D-glucosamine + 24 UDP in the cytosol. isoheptadecanoyl-lipoteichoic acid synthesis (n=24), linked, N-acetylglucosamine substituted, encoded by g.32230.CDS.4148.
- H+ + NADPH + UDP-N-acetyl-3-O-(1-carboxyvinyl)-D-glucosamine => NADP+ + UDP-N-acetylmuramate in the cytosol. UDP-N-acetylenolpyruvoylglucosamine reductase (EC 1.3.1.98), encoded by g.32230.CDS.337.
- L-alanine + ATP + UDP-N-acetylmuramate => ADP + H+ + phosphate + UDP-N-acetylmuramoyl-L-alanine in the cytosol. UDP-N-acetylmuramoyl-L-alanine synthetase (EC 6.3.2.8), encoded by g.32230.CDS.702.
- ATP + D-Glutamate + UDP-N-acetylmuramoyl-L-alanine => ADP + H+ + phosphate + UDP-N-acetylmuramoyl-L-alanyl-D-glutamate in the cytosol. UDP-N-acetylmuramoyl-L-alanyl-D-glutamate synthetase (EC 6.3.2.9), encoded by g.32230.CDS.746.
- meso-2,6-Diaminoheptanedioate + ATP + UDP-N-acetylmuramoyl-L-alanyl-D-glutamate => ADP + H+ + phosphate + UDP-N-acetylmuramoyl-L-alanyl-D-gamma-glutamyl-meso-2,6-diaminopimelate in the cytosol. UDP-N-acetylmuramoyl-L-alanyl-D-glutamyl-meso-2,6-diaminopimelate synthetase (EC 6.3.2.13), encoded by g.32230.CDS.854.
- D-Alanyl-D-alanine + ATP + UDP-N-acetylmuramoyl-L-alanyl-D-gamma-glutamyl-meso-2,6-diaminopimelate => ADP + H+ + phosphate + UDP-N-acetylmuramoyl-L-alanyl-D-glutamyl-meso-2,6-diaminopimeloyl-D-alanyl-D-alanine in the cytosol. UDP-N-acetylmuramoyl-L-alanyl-D-glutamyl-meso-2,6-diaminopimeloyl-D-alanyl-D-alanine synthetase (EC 6.3.2.10), encoded by unknown gene.
- Farnesyl diphosphate + 8 Isopentenyl diphosphate => 8 Diphosphate + Undecaprenyl diphosphate in the cytosol. Undecaprenyl diphosphate synthase (EC 2.5.1, 2.5.1.31, 2.5.1.), encoded by g.32230.CDS.975.

Genes: g.32230.CDS.4148, g.32230.CDS.829, g.32230.CDS.615, g.32230.CDS.608, g.32230.CDS.104, g.32230.CDS.1949, g.32230.CDS.3067, 566551.4.peg.4261, g.32230.CDS.4249, g.32230.CDS.781, g.32230.CDS.1996, g.32230.CDS.947, g.32230.CDS.750, g.32230.CDS.3647, 566551.4.peg.3797, g.32230.CDS.4405, g.32230.CDS.2238, g.32230.CDS.1077, g.32230.CDS.854, g.32230.CDS.101, g.32230.CDS.746, g.32230.CDS.702, g.32230.CDS.337, g.32230.CDS.95, g.32230.CDS.975

Subsystem: Cell wall biosynthesis